Alanine, aspartate and glutamate metabolism in Onion yellows phytoplasma OY-M
Subsystem of KBase model GCF_000009845.1, a genome-scale metabolic model of Onion yellows phytoplasma OY-M. It holds 9 reactions and 2 genes.
The model file names no subsystems; reactions are grouped by the subsystem or pathway that their identifiers have in BiGG, VMH, KEGG or MetaCyc, so a group may be only a fragment of its pathway.

- H2O + L-Glutamine <=> NH3 + L-Glutamate in the cytosol. L-Glutamine amidohydrolase (EC 3.5.1.2, 3.5.1.38, 6.3.5.4), encoded by PAM_RS04760. KEGG R00256.
- NADH + L-Glutamate + H+ => 2 H2O + NAD + 1-Pyrroline-5-carboxylate in the cytosol. (S)-1-pyrroline-5-carboxylate:NAD+ oxidoreductase (EC 1.5.1.12), no gene assigned. KEGG R00707.
- L-Glutamate + 4-Oxobutanoate => 2-Oxoglutarate + GABA in the cytosol. 4-Aminobutanoate:2-oxoglutarate aminotransferase (EC 2.6.1.19), no gene assigned. KEGG R01648.
- NADPH + NH3 + 2-Oxoglutarate + H+ => H2O + NADP + L-Glutamate in the cytosol. L-Glutamate:NADP+ oxidoreductase (deaminating) (EC 1.4.1.3, 1.4.1.4), no gene assigned. KEGG R00248.
- NADPH + Succinate + 2 H+ => H2O + NADP + 4-Oxobutanoate in the cytosol. Succinate-semialdehyde:NADP+ oxidoreductase (EC 1.2.1.16, 1.2.1.79), no gene assigned. KEGG R00714.
- NADH + NH3 + Pyruvate + H+ => H2O + NAD + L-Alanine in the cytosol. L-Alanine:NAD+ oxidoreductase (deaminating) (EC 1.4.1.1), no gene assigned. KEGG R00396.
- CO2 + L-Alanine => L-Aspartate + H+ in the cytosol. L-aspartate 4-carboxy-lyase (L-alanine-forming) (EC 4.1.1.12), no gene assigned. KEGG R00397.
- H2O + ATP + L-Aspartate + L-Glutamine => PPi + AMP + L-Glutamate + 2 H+ + L-Asparagine in the cytosol. L-aspartate:L-glutamine amido-ligase (AMP-forming) (EC 6.3.5.4), encoded by PAM_RS03590. KEGG R00578.
- CO2 + NH3 + L-Aspartate => H2O + 2 H+ + N-Carbamoyl-L-aspartate in the cytosol. N-Carbamoyl-L-aspartate amidohydrolase (EC 3.5.1.7), no gene assigned. KEGG R00484.